A KEGG organism pathway
Organism: Pyrococcus furiosus DSM 3638 (Prokaryotes > Archaea > Methanobacteriota > Pyrococcus) (part 4 of 4)
The steps and any description are KEGG's general ones. This genome's genes are matched to them by orthology.

## Further reactions
* Glyoxylate <=> Glycolate. Glycolate + NAD+ <=> Glyoxylate + NADH + H+ (R00717, EC 1.1.1.26). Catalysed by glyoxylate reductase: PF0319, PF0370.
* D-Glutamate <=> D-Glutamine. D-Glutamine + H2O <=> D-Glutamate + Ammonia (R01579, EC 3.5.1.2). Catalysed by phosphoribosylformylglycinamidine synthase subunit PurQ / glutaminase: PF0198.
* 5'-Methylthioadenosine <=> 5'-S-Methyl-5'-thioinosine. 5'-Methylthioadenosine + H2O <=> 5'-S-Methyl-5'-thioinosine + Ammonia (R09660, EC 3.5.4.31). Catalysed by 5-methylthioadenosine/S-adenosylhomocysteine deaminase: PF1538.
* (S)-3-Hydroxyisobutyrate <=> (S)-Methylmalonate semialdehyde. (S)-3-Hydroxyisobutyrate + NAD+ <=> (S)-Methylmalonate semialdehyde + NADH + H+ (R05066, EC 1.1.1.31). Catalysed by 3-hydroxyisobutyrate dehydrogenase: PF0716.
* 2-Phenylacetamide <=> Phenylacetic acid. 2-Phenylacetamide + H2O <=> Phenylacetic acid + Ammonia (R02540, EC 3.5.1.4). Catalysed by amidase: PF1099.
* Mandelonitrile <=> Prunasin. Prunasin + H2O <=> Mandelonitrile + D-Glucose (R02558, EC 3.2.1.21). Catalysed by beta-glucosidase: PF0442.
* Prunasin <=> Amygdalin. Prunasin + D-Glucose <=> Amygdalin + H2O (R02985, EC 3.2.1.21). Catalysed by beta-glucosidase: PF0442.
* Quercetin <=> Isoquercitrin. Isoquercitrin + H2O <=> Quercetin + beta-D-Glucose (R13065, EC 3.2.1.21). Catalysed by beta-glucosidase: PF0442.
* GDP <=> GTP. GTP + Pyruvate <=> GDP + Phosphoenolpyruvate (R00430, EC 2.7.1.40). Catalysed by pyruvate kinase: PF1188.
* GTP <=> 3',5'-Cyclic GMP. GTP <=> 3',5'-Cyclic GMP + Diphosphate (R00434, EC 4.6.1.1). Catalysed by adenylate cyclase, class 2: PF0863, PF1859.
* dGTP <=> dGMP. dGTP + H2O <=> dGMP + Diphosphate (R01855, EC 3.6.1.-). Catalysed by XTP/dITP diphosphohydrolase: PF0249.
* GTP <=> 7,8-Dihydroneopterin 2',3'-cyclic phosphate. GTP + H2O <=> 7,8-Dihydroneopterin 2',3'-cyclic phosphate + Formate + Diphosphate (R10348, EC 3.5.4.39). Catalysed by GTP cyclohydrolase IV: PF1832.
* Dihydroneopterin phosphate <=> 6-(Hydroxymethyl)-7,8-dihydropterin. Dihydroneopterin phosphate <=> 6-(Hydroxymethyl)-7,8-dihydropterin + Glycolaldehyde phosphate (R11718, EC 4.1.2.59). Catalysed by dihydroneopterin phosphate aldolase: PF1278.
* GTP <=> dGTP. GTP + Formate <=> dGTP + CO2 + H2O (R11633, EC 1.1.98.6). Catalysed by ribonucleoside-triphosphate reductase (formate): PF1971.
* Adenylyl sulfate <=> P1,P4-Bis(5'-adenosyl)tetraphosphate. Adenylyl sulfate + ATP <=> Sulfate + P1,P4-Bis(5'-adenosyl)tetraphosphate (R01618, EC 2.7.7.53). Catalysed by ATP adenylyltransferase: PF0008.
* P1,P4-Bis(5'-adenosyl)tetraphosphate <=> ADP. ADP + ATP <=> Orthophosphate + P1,P4-Bis(5'-adenosyl)tetraphosphate (R00126, EC 2.7.7.53). Catalysed by ATP adenylyltransferase: PF0008.
* ATP <=> 3',5'-Cyclic AMP. ATP <=> 3',5'-Cyclic AMP + Diphosphate (R00089, EC 4.6.1.1). Catalysed by adenylate cyclase, class 2: PF0863, PF1859.
* dATP <=> dADP. dATP + Pyruvate <=> dADP + Phosphoenolpyruvate (R01138, EC 2.7.1.40). Catalysed by pyruvate kinase: PF1188.
* dADP <=> dAMP. ATP + dAMP <=> ADP + dADP (R01547, EC 2.7.4.3). Catalysed by adenylate kinase: PF1045, PF1800; adenylate kinase: PF1134.
* ATP <=> dATP. ATP + Formate <=> dATP + CO2 + H2O (R11634, EC 1.1.98.6). Catalysed by ribonucleoside-triphosphate reductase (formate): PF1971.
* Hydrogen sulfide <=> Sulfur. Hydrogen sulfide + NAD+ <=> Sulfur + NADH + H+ (R10419, EC 1.8.1.18). Catalysed by CoA-dependent NAD(P)H sulfur oxidoreductase: PF1186.
* Hydrogen sulfide <=> Sulfur. Hydrogen sulfide + NADP+ <=> Sulfur + NADPH + H+ (R10438, EC 1.8.1.18). Catalysed by CoA-dependent NAD(P)H sulfur oxidoreductase: PF1186.
* Cob(I)yrinate a,c diamide <=> Adenosyl cobyrinate a,c diamide. Cob(I)yrinate a,c diamide + ATP <=> Adenosyl cobyrinate a,c diamide + Triphosphate (R05220, EC 2.5.1.17). Catalysed by cob(I)alamin adenosyltransferase: PF2038.
* 3-Methyl-2-oxobutanoic acid <=> L-Valine. L-Valine + Pyruvate <=> 3-Methyl-2-oxobutanoic acid + L-Alanine (R01215, EC 2.6.1.66). Catalysed by alanine-synthesizing transaminase: PF1497.
* 2-Oxobutanoate <=> Propanoyl-CoA. 2 Oxidized ferredoxin + 2-Oxobutanoate + CoA <=> 2 Reduced ferredoxin + Propanoyl-CoA + CO2 + 2 H+ (R01199, EC 1.2.7.1). Catalysed by pyruvate ferredoxin oxidoreductase alpha subunit: PF0966; pyruvate ferredoxin oxidoreductase beta subunit: PF0965; pyruvate ferredoxin oxidoreductase delta subunit: PF0967; 2-oxoisovalerate/pyruvate ferredoxin oxidoreductase gamma subunit: PF0971.
* (S)-3-Methyl-2-oxopentanoic acid <=> (S)-2-Methylbutanoyl-CoA. (S)-3-Methyl-2-oxopentanoic acid + CoA + 2 Oxidized ferredoxin <=> (S)-2-Methylbutanoyl-CoA + CO2 + 2 Reduced ferredoxin + H+ (R08567, EC 1.2.7.7). Catalysed by 2-oxoisovalerate ferredoxin oxidoreductase alpha subunit: PF0969; 2-oxoisovalerate ferredoxin oxidoreductase beta subunit: PF0968; 2-oxoisovalerate ferredoxin oxidoreductase delta subunit: PF0970; 2-oxoisovalerate/pyruvate ferredoxin oxidoreductase gamma subunit: PF0971.
* D-Fructose <=> D-Fructose 6-phosphate. ATP + D-Fructose <=> ADP + D-Fructose 6-phosphate (R00760, EC 2.7.1.4). Catalysed by fructokinase: PF1458, PF1738.
* D-Fructose 1-phosphate <=> Glycerone phosphate. D-Fructose 1-phosphate <=> Glycerone phosphate + D-Glyceraldehyde (R02568, EC 4.1.2.13). Catalysed by fructose 1,6-bisphosphate aldolase/phosphatase: PF0613; fructose-bisphosphate aldolase, class I: PF1956.
* beta-D-Glucose <=> beta-D-Glucose 6-phosphate. beta-D-Glucose + ADP <=> beta-D-Glucose 6-phosphate + AMP (R09086, EC 2.7.1.147). Catalysed by ADP-dependent phosphofructokinase/glucokinase: PF0312, PF1784.
* CTP <=> CMP. CTP + H2O <=> CMP + Diphosphate (R00515, EC 3.6.1.-). Catalysed by nucleoside triphosphate pyrophosphatase: PF0216.
* CDP <=> CMP. ATP + CMP <=> ADP + CDP (R00512, EC 2.7.4.25). Catalysed by CMP/dCMP kinase: PF0820.
* dCTP <=> dUTP. dCTP + H2O <=> dUTP + Ammonia (R02325, EC 3.5.4.13). Catalysed by dCTP deaminase: PF1996.
* dUDP <=> dUMP. ATP + dUMP <=> ADP + dUDP (R02098, EC 2.7.4.9). Catalysed by dTMP kinase: PF1730.
* dUMP <=> dCMP. dCMP + H2O <=> dUMP + Ammonia (R01663, EC 3.5.4.12). Catalysed by dCMP deaminase: PF1598.
* dUTP <=> UTP. UTP + Formate <=> dUTP + CO2 + H2O (R11635, EC 1.1.98.6). Catalysed by ribonucleoside-triphosphate reductase (formate): PF1971.
* CTP <=> dCTP. CTP + Formate <=> dCTP + CO2 + H2O (R11636, EC 1.1.98.6). Catalysed by ribonucleoside-triphosphate reductase (formate): PF1971.
* Glutaconyl-1-CoA <=> Crotonoyl-CoA. Glutaconyl-1-CoA <=> Crotonoyl-CoA + CO2 (R03028, EC 1.3.8.6, 7.2.4.5). Catalysed by carboxybiotin decarboxylase: PF0674.
* L-Serine <=> 5,10-Methylenetetrahydromethanopterin. L-Serine + 5,6,7,8-Tetrahydromethanopterin <=> 5,10-Methylenetetrahydromethanopterin + Glycine + H2O (R09099, EC 2.1.2.1). Catalysed by glycine hydroxymethyltransferase: PF1778.
* Chitin <=> N-Acetyl-D-glucosamine. Chitin + H2O <=> N-Acetyl-D-glucosamine + Chitin (R01206, EC 3.2.1.14). Catalysed by chitinase: PF1233.
* Chitin <=> Chitobiose. Chitin + H2O <=> Chitobiose + Chitin (R02334, EC 3.2.1.14). Catalysed by chitinase: PF1233.
* Hydroxyproline <=> L-1-Pyrroline-3-hydroxy-5-carboxylate. Hydroxyproline + NAD+ <=> L-1-Pyrroline-3-hydroxy-5-carboxylate + NADH + H+ (R03291, EC 1.5.1.2). Catalysed by pyrroline-5-carboxylate reductase: PF1715.
* Hydroxyproline <=> L-1-Pyrroline-3-hydroxy-5-carboxylate. Hydroxyproline + NADP+ <=> L-1-Pyrroline-3-hydroxy-5-carboxylate + NADPH + H+ (R03293, EC 1.5.1.2). Catalysed by pyrroline-5-carboxylate reductase: PF1715.
* alpha-D-Ribose 1-phosphate <=> D-Ribose 5-phosphate (R01057, EC 5.4.2.2). Catalysed by phosphomannomutase / phosphoglucomutase: PF0588.
* UMP <=> UTP. UTP + H2O <=> UMP + Diphosphate (R00662, EC 3.6.1.-). Catalysed by nucleoside triphosphate pyrophosphatase: PF0216.
* UMP <=> Uracil. UMP + Diphosphate <=> Uracil + 5-Phospho-alpha-D-ribose 1-diphosphate (R00966, EC 2.4.2.9). Catalysed by uracil phosphoribosyltransferase: PF1241.
* Riboflavin <=> FMN. CTP + Riboflavin <=> CDP + FMN (R08574, EC 2.7.1.161). Catalysed by riboflavin kinase, archaea type: PF0988.
* Thiamin diphosphate <=> Thiamin monophosphate. Thiamin diphosphate + H2O <=> Thiamin monophosphate + Orthophosphate (R00615, EC 3.6.1.15). Catalysed by nucleoside-triphosphatase: PF0501.
* Thiamin diphosphate <=> Thiamin triphosphate. Thiamin diphosphate + ADP <=> Thiamin triphosphate + AMP (R11319, EC 2.7.4.3). Catalysed by adenylate kinase: PF1045, PF1800.
* Inositol 1-phosphate <=> myo-Inositol. Inositol 1-phosphate + H2O <=> myo-Inositol + Orthophosphate (R01185, EC 3.1.3.25). Catalysed by myo-inositol-1(or 4)-monophosphatase: PF2014.
* D-Glucose + ADP-glucose <=> alpha,alpha-Trehalose. ADP-glucose + D-Glucose <=> alpha,alpha-Trehalose + ADP (R08946, EC 2.4.1.245). Catalysed by trehalose synthase: PF1742.
* Cellobiose <=> D-Glucose. Cellobiose + H2O <=> 2 D-Glucose (R00306, EC 3.2.1.21). Catalysed by beta-glucosidase: PF0442.
* Cellodextrin <=> Cellobiose. Cellodextrin + (n-2) H2O <=> (n-2) D-Glucose + Cellobiose (R02887, EC 3.2.1.21). Catalysed by beta-glucosidase: PF0442.
* beta-D-Glucoside <=> D-Glucose. beta-D-Glucoside + H2O <=> D-Glucose + ROH (R03527, EC 3.2.1.21). Catalysed by beta-glucosidase: PF0442.
* UDP-glucose <=> alpha,alpha-Trehalose. UDP-glucose + D-Glucose <=> alpha,alpha-Trehalose + UDP (R11306, EC 2.4.1.245). Catalysed by trehalose synthase: PF1742.
* O-Succinyl-L-homoserine <=> 2-Oxobutanoate. O-Succinyl-L-homoserine + H2O <=> 2-Oxobutanoate + Succinate + Ammonia (R00999, EC 2.5.1.48). Catalysed by cystathionine gamma-synthase: PF1266.
* O-Succinyl-L-homoserine <=> L-Homocysteine. O-Succinyl-L-homoserine + Hydrogen sulfide <=> L-Homocysteine + Succinate (R01288, EC 2.5.1.48). Catalysed by cystathionine gamma-synthase: PF1266.
* Adenosyl cobyrinate hexaamide <=> Adenosyl cobinamide. Adenosyl cobyrinate hexaamide + (R)-1-Aminopropan-2-ol <=> Adenosyl cobinamide + H2O (R05226, EC 3.5.1.90). Catalysed by adenosylcobinamide hydrolase: PF0305.
* (Indol-3-yl)acetamide <=> Indole-3-acetate. (Indol-3-yl)acetamide + H2O <=> Indole-3-acetate + Ammonia (R03096, EC 3.5.1.4). Catalysed by amidase: PF1099.
* Nicotinate D-ribonucleotide <=> Nicotinate. Nicotinate D-ribonucleotide + Diphosphate + ADP + Orthophosphate <=> Nicotinate + 5-Phospho-alpha-D-ribose 1-diphosphate + ATP + H2O + H+ (R01724, EC 6.3.4.21). Catalysed by nicotinate phosphoribosyltransferase: PF1904.
* Nicotinate <=> Nicotinamide. Nicotinamide + H2O <=> Nicotinate + Ammonia (R01268, EC 3.5.1.19). Catalysed by nicotinamidase/pyrazinamidase: PF1105.
* NAD+ <=> NADP+. ATP + NAD+ <=> ADP + NADP+ (R00104, EC 2.7.1.23). Catalysed by NAD+ kinase: PF1103.
* NAD+ <=> Nicotinamide. NAD+ + Histone N6-acetyl-L-lysine + H2O <=> Nicotinamide + Histone-L-lysine + O-Acetyl-ADP-ribose + H+ (R10633, EC 2.3.1.286). Catalysed by NAD-dependent protein deacetylase/lipoamidase: PF1154.
* NAD+ <=> Nicotinamide. NAD+ + Protein N6-acetyl-L-lysine + H2O <=> Nicotinamide + Protein lysine + O-Acetyl-ADP-ribose + H+ (R10634, EC 2.3.1.286). Catalysed by NAD-dependent protein deacetylase/lipoamidase: PF1154.
* dGDP <=> dGTP. dGTP + Pyruvate <=> dGDP + Phosphoenolpyruvate (R01858, EC 2.7.1.40). Catalysed by pyruvate kinase: PF1188.
* dCDP <=> dCMP. ATP + dCMP <=> ADP + dCDP (R01665, EC 2.7.4.25). Catalysed by CMP/dCMP kinase: PF0820.
* 4-Methyl-2-oxopentanoate <=> 3-Methylbutanoyl-CoA. 4-Methyl-2-oxopentanoate + CoA + 2 Oxidized ferredoxin <=> 3-Methylbutanoyl-CoA + CO2 + 2 Reduced ferredoxin + H+ (R08566, EC 1.2.7.7). Catalysed by 2-oxoisovalerate ferredoxin oxidoreductase alpha subunit: PF0969; 2-oxoisovalerate ferredoxin oxidoreductase beta subunit: PF0968; 2-oxoisovalerate ferredoxin oxidoreductase delta subunit: PF0970; 2-oxoisovalerate/pyruvate ferredoxin oxidoreductase gamma subunit: PF0971.
* GDP-mannose <=> 2-(alpha-D-Mannosyl)-3-phosphoglycerate. GDP-mannose + 3-Phospho-D-glycerate <=> GDP + 2-(alpha-D-Mannosyl)-3-phosphoglycerate (R05768, EC 2.4.1.217). Catalysed by mannosyl-3-phosphoglycerate synthase: PF0591.
* 2-(alpha-D-Mannosyl)-3-phosphoglycerate <=> 2-O-(alpha-D-Mannosyl)-D-glycerate. 2-(alpha-D-Mannosyl)-3-phosphoglycerate + H2O <=> 2-O-(alpha-D-Mannosyl)-D-glycerate + Orthophosphate (R05790, EC 3.1.3.70). Catalysed by mannosyl-3-phosphoglycerate phosphatase: PF0590.
* Formate <=> CO2. Formate + NAD+ <=> H+ + CO2 + NADH (R00519, EC 1.17.1.9). Catalysed by formate dehydrogenase major subunit: PF1521.
* 4-Guanidinobutanamide <=> 4-Guanidinobutanoate. 4-Guanidinobutanamide + H2O <=> 4-Guanidinobutanoate + Ammonia (R03180, EC 3.5.1.4). Catalysed by amidase: PF1099.
* Indole <=> L-Tryptophan. L-Serine + Indole <=> L-Tryptophan + H2O (R00674, EC 4.2.1.20). Catalysed by tryptophan synthase alpha chain: PF1705; tryptophan synthase beta chain: PF1706; tryptophan synthase beta chain: PF1592.
* D-Glucono-1,5-lactone <=> beta-D-Glucose. beta-D-Glucose + NAD+ <=> D-Glucono-1,5-lactone + NADH + H+ (R01520, EC 1.1.1.47). Catalysed by glucose 1-dehydrogenase: PF1853.
* D-Glucono-1,5-lactone <=> beta-D-Glucose. beta-D-Glucose + NADP+ <=> D-Glucono-1,5-lactone + NADPH + H+ (R01521, EC 1.1.1.47). Catalysed by glucose 1-dehydrogenase: PF1853.
* O-Phospho-L-serine <=> L-Serine. ADP + L-Serine <=> AMP + O-Phospho-L-serine (R12342, EC 2.7.1.226). Catalysed by L-serine kinase (ADP): PF0380.
* Thiamine <=> 5-(2-Hydroxyethyl)-4-methylthiazole + 4-Amino-5-hydroxymethyl-2-methylpyrimidine. Thiamine + H2O <=> 4-Amino-5-hydroxymethyl-2-methylpyrimidine + 5-(2-Hydroxyethyl)-4-methylthiazole + H+ (R02133, EC 3.5.99.2). Catalysed by thiaminase (transcriptional activator TenA): PF1338.
* N-Formyl-4-amino-5-aminomethyl-2-methylpyrimidine <=> 4-Amino-5-aminomethyl-2-methylpyrimidine. N-Formyl-4-amino-5-aminomethyl-2-methylpyrimidine + H2O <=> 4-Amino-5-aminomethyl-2-methylpyrimidine + Formate (R11313, EC 3.5.1.-). Catalysed by formylaminopyrimidine deformylase / aminopyrimidine aminohydrolase: PF1337.
* 4-Amino-5-aminomethyl-2-methylpyrimidine <=> 4-Amino-5-hydroxymethyl-2-methylpyrimidine. 4-Amino-5-aminomethyl-2-methylpyrimidine + H2O <=> 4-Amino-5-hydroxymethyl-2-methylpyrimidine + Ammonia (R09993, EC 3.5.99.2, 3.5.99.-). Catalysed by thiaminase (transcriptional activator TenA): PF1338; formylaminopyrimidine deformylase / aminopyrimidine aminohydrolase: PF1337.
* dTTP <=> dTMP. dTTP + H2O <=> dTMP + Diphosphate (R11323, EC 3.6.1.-). Catalysed by nucleoside triphosphate pyrophosphatase: PF0216.
* Biotin <=> Biotinyl-5'-AMP. ATP + Biotin <=> Diphosphate + Biotinyl-5'-AMP (R01074, EC 6.3.4.15). Catalysed by BirA family transcriptional regulator, biotin operon repressor / biotin---[acetyl-CoA-carboxylase] ligase: PF0077, PF1676.
* Biotinyl-5'-AMP <=> Holo-[carboxylase]. Biotinyl-5'-AMP + Apo-[carboxylase] <=> AMP + Holo-[carboxylase] (R05145, EC 6.3.4.15). Catalysed by BirA family transcriptional regulator, biotin operon repressor / biotin---[acetyl-CoA-carboxylase] ligase: PF0077, PF1676.
* HCO3- <=> CO2. HCO3- + H+ <=> CO2 + H2O (R10092, EC 4.2.1.1). Catalysed by carbonic anhydrase: PF1600.
* Starch <=> Dextrin. Starch <=> Dextrin + Maltose (R02112, EC 3.2.1.1, 3.2.1.133). Catalysed by alpha-amylase: PF0477; cyclomaltodextrinase / maltogenic alpha-amylase / neopullulanase: PF1939.
* Starch <=> Cyclomaltodextrin (R11260, EC 2.4.1.19). Catalysed by cyclomaltodextrin glucanotransferase: PF0478.
* Cyclomaltodextrin <=> Maltodextrin. Cyclomaltodextrin + H2O <=> Maltodextrin (R03122, EC 3.2.1.54). Catalysed by cyclomaltodextrinase / maltogenic alpha-amylase / neopullulanase: PF1939.
* Maltodextrin <=> Maltose. Maltodextrin + H2O <=> Maltose (R11262, EC 3.2.1.1, 3.2.1.133). Catalysed by alpha-amylase: PF0477; cyclomaltodextrinase / maltogenic alpha-amylase / neopullulanase: PF1939.
* Maltose <=> D-Glucose. Amylose + n D-Glucose <=> n Maltose (R05196, EC 2.4.1.25). Catalysed by 4-alpha-glucanotransferase: PF0272.
* S-Adenosyl-L-homocysteine <=> S-Inosyl-L-homocysteine. S-Adenosyl-L-homocysteine + H2O <=> S-Inosyl-L-homocysteine + Ammonia (R00193, EC 3.5.4.28). Catalysed by 5-methylthioadenosine/S-adenosylhomocysteine deaminase: PF1538.
* Naringenin <=> Naringenin 7-O-beta-D-glucoside. Naringenin 7-O-beta-D-glucoside + H2O <=> Naringenin + beta-D-Glucose (R13081, EC 3.2.1.21). Catalysed by beta-glucosidase: PF0442.
* (S)-4-Hydroxymandelonitrile <=> Dhurrin. Dhurrin + H2O <=> (S)-4-Hydroxymandelonitrile + beta-D-Glucose (R10035, EC 3.2.1.21). Catalysed by beta-glucosidase: PF0442.
* Reduced FMN <=> Prenylated FMNH2. Dimethylallyl phosphate + Reduced FMN <=> Prenylated FMNH2 + Orthophosphate (R11225, EC 2.5.1.129). Catalysed by flavin prenyltransferase: PF0865.
* Molybdoenzyme molybdenum cofactor <=> Guanylyl molybdenum cofactor. Molybdoenzyme molybdenum cofactor + GTP <=> Guanylyl molybdenum cofactor + Diphosphate (R11581, EC 2.7.7.77). Catalysed by molybdenum cofactor guanylyltransferase: PF0618.
* 5-Oxoproline <=> L-Glutamate. ATP + 5-Oxoproline + 2 H2O <=> ADP + Orthophosphate + L-Glutamate (R00251, EC 3.5.2.9). Catalysed by 5-oxoprolinase (ATP-hydrolysing) subunit A: PF1272.
* Propanoate <=> Propanoyl-CoA. ATP + Propanoate + CoA <=> ADP + Orthophosphate + Propanoyl-CoA (R00920, EC 6.2.1.13). Catalysed by acetate---CoA ligase (ADP-forming) subunit alpha: PF0233, PF0532, PF1540, PF1838; acetate---CoA ligase (ADP-forming) subunit beta: PF1787, PF1837.
* myo-Inositol 4-phosphate <=> myo-Inositol. myo-Inositol 4-phosphate + H2O <=> myo-Inositol + Orthophosphate (R01186, EC 3.1.3.25). Catalysed by myo-inositol-1(or 4)-monophosphatase: PF2014.
* 1D-myo-Inositol 3-phosphate <=> CDP-1L-myo-inositol. CTP + 1D-myo-Inositol 3-phosphate <=> Diphosphate + CDP-1L-myo-inositol (R09669, EC 2.7.7.74). Catalysed by 1L-myo-inositol 1-phosphate cytidylyltransferase / CDP-L-myo-inositol myo-inositolphosphotransferase: PF1058.
* CDP-1L-myo-inositol <=> Bis(1L-myo-inositol)-3,1'-phosphate 1-phosphate. CDP-1L-myo-inositol + 1D-myo-Inositol 3-phosphate <=> CMP + Bis(1L-myo-inositol)-3,1'-phosphate 1-phosphate (R09670, EC 2.7.8.34). Catalysed by 1L-myo-inositol 1-phosphate cytidylyltransferase / CDP-L-myo-inositol myo-inositolphosphotransferase: PF1058.
* N1-(3-Aminopropyl)agmatine <=> Spermidine. N1-(3-Aminopropyl)agmatine + H2O <=> Spermidine + Urea (R10347, EC 3.5.3.24). Catalysed by N1-aminopropylagmatine ureohydrolase: PF1957.
* 3,4-Dihydroxymandelaldehyde <=> 3,4-Dihydroxyphenylethyleneglycol. 3,4-Dihydroxyphenylethyleneglycol + NAD+ <=> 3,4-Dihydroxymandelaldehyde + NADH + H+ (R04880, EC 1.1.1.1). Catalysed by alcohol dehydrogenase: PF0075.
* Lactose <=> alpha-D-Glucose + D-Galactose. Lactose + H2O <=> alpha-D-Glucose + D-Galactose (R01678, EC 3.2.1.23). Catalysed by beta-galactosidase: PF0073, PF0356, PF1208.
* sn-Glycerol 3-phosphate <=> Glycerol. ATP + Glycerol <=> ADP + sn-Glycerol 3-phosphate (R00847, EC 2.7.1.30). Catalysed by glycerol kinase: PF2004.
* sn-Glycerol 3-phosphate <=> Glycerone phosphate. sn-Glycerol 3-phosphate + FAD <=> Glycerone phosphate + FADH2 (R00848, EC 1.1.5.3). Catalysed by glycerol-3-phosphate dehydrogenase: PF2005.
* [Glycine cleavage system H]-N6-octanoyl-L-lysine <=> Dihydrolipoylprotein (R12691). Catalysed by lipoyl synthase: PF1158; lipoyl synthase: PF0144.
* 1-Aminocyclopropane-1-carboxylate <=> 2-Oxobutanoate. 1-Aminocyclopropane-1-carboxylate + H2O <=> 2-Oxobutanoate + Ammonia (R00997, EC 3.5.99.7). Catalysed by 1-aminocyclopropane-1-carboxylate deaminase: PF0010.
* D-Glucose 6-phosphate <=> D-Fructose 6-phosphate (R00771, EC 5.3.1.9). Catalysed by glucose-6-phosphate isomerase, archaeal: PF0196.
* D-Glucose 6-phosphate <=> 1D-myo-Inositol 3-phosphate (R07324, EC 5.5.1.4). Catalysed by myo-inositol-1-phosphate synthase: PF1616.
* Lactosylceramide <=> Glucosylceramide. Lactosylceramide + H2O <=> Glucosylceramide + D-Galactose (R03355, EC 3.2.1.23). Catalysed by beta-galactosidase: PF0073, PF0356, PF1208.
* L-Fuculose 1-phosphate <=> Glycerone phosphate. L-Fuculose 1-phosphate <=> Glycerone phosphate + (S)-Lactaldehyde (R02262, EC 4.1.2.17). Catalysed by L-fuculose-phosphate aldolase: PF0108.
* L-Asparagine <=> L-Aspartate. L-Asparagine + H2O <=> L-Aspartate + Ammonia (R00485, EC 3.5.1.1). Catalysed by L-asparaginase: PF2047; L-asparaginase / beta-aspartyl-peptidase: PF0142.
* L-Asparagine <=> L-Aspartate. ATP + L-Aspartate + L-Glutamine + H2O <=> AMP + Diphosphate + L-Asparagine + L-Glutamate (R00578, EC 6.3.5.4). Catalysed by asparagine synthase (glutamine-hydrolysing): PF0792, PF1071.
* ITP <=> IMP. ITP + H2O <=> IMP + Diphosphate (R00720, EC 3.6.1.66). Catalysed by XTP/dITP diphosphohydrolase: PF0249.
* ITP <=> IDP. ATP + IDP <=> ADP + ITP (R00722, EC 2.7.4.6). Catalysed by nucleoside-diphosphate kinase: PF0931.
* Ethanol <=> Acetaldehyde. Ethanol + NAD+ <=> Acetaldehyde + NADH + H+ (R00754, EC 1.1.1.1). Catalysed by alcohol dehydrogenase: PF0075.
* Dolichyl phosphate D-mannose <=> GDP-mannose + Dolichyl phosphate. GDP-mannose + Dolichyl phosphate <=> GDP + Dolichyl phosphate D-mannose (R01009, EC 2.4.1.83). Catalysed by dolichol-phosphate mannosyltransferase: PF0058.
* Cob(I)alamin <=> Cobamide coenzyme. ATP + Cob(I)alamin <=> Triphosphate + Cobamide coenzyme (R01492, EC 2.5.1.17). Catalysed by cob(I)alamin adenosyltransferase: PF2038.
* O-Acetyl-L-homoserine <=> L-Homocysteine. O-Acetyl-L-homoserine + Thiosulfate + Thioredoxin + H+ <=> L-Homocysteine + Sulfite + Thioredoxin disulfide + Acetate (R02026). Catalysed by cystathionine gamma-synthase: PF1266.
* Nicotinamide D-ribonucleotide <=> NAD+. ATP + Nicotinamide D-ribonucleotide <=> Diphosphate + NAD+ (R00137, EC 2.7.7.1). Catalysed by nicotinamide-nucleotide adenylyltransferase: PF0458.
* beta-D-Fructose 6-phosphate <=> alpha-D-Glucose 6-phosphate. alpha-D-Glucose 6-phosphate <=> beta-D-Fructose 6-phosphate (R02740, EC 5.3.1.9). Catalysed by glucose-6-phosphate isomerase, archaeal: PF0196.
* 3-Oxoacyl-[acyl-carrier protein] <=> (3R)-3-Hydroxyacyl-[acyl-carrier protein]. (3R)-3-Hydroxyacyl-[acyl-carrier protein] + NADP+ <=> 3-Oxoacyl-[acyl-carrier protein] + NADPH + H+ (R02767, EC 1.1.1.100). Catalysed by 3-oxoacyl-[acyl-carrier protein] reductase: PF0149.
* XTP <=> Xanthosine 5'-phosphate. XTP + H2O <=> Xanthosine 5'-phosphate + Diphosphate (R02720, EC 3.6.1.66). Catalysed by XTP/dITP diphosphohydrolase: PF0249.
* O-Acetyl-L-homoserine <=> L-Cystathionine. O-Acetyl-L-homoserine + L-Cysteine <=> L-Cystathionine + Acetate (R03217, EC 2.5.1.48). Catalysed by cystathionine gamma-synthase: PF1266.
* Carbamate <=> Carbamoyl phosphate. ATP + Carbamate <=> ADP + Carbamoyl phosphate (R01395, EC 2.7.2.2, 6.3.5.5). Catalysed by carbamate kinase: PF0676; carbamoyl-phosphate synthase large subunit: PF1714; carbamoyl-phosphate synthase small subunit: PF1713.
* L-Selenocysteine <=> L-Alanine + Hydrogen selenide. L-Selenocysteine + Reduced acceptor <=> Hydrogen selenide + L-Alanine + Acceptor (R03599, EC 4.4.1.16). Catalysed by cysteine desulfurase / selenocysteine lyase: PF0164.
* Glutaminyl-tRNA <=> L-Glutamyl-tRNA(Gln). Glutaminyl-tRNA + L-Glutamate + Orthophosphate + ADP <=> L-Glutamyl-tRNA(Gln) + L-Glutamine + ATP + H2O (R03905, EC 6.3.5.7). Catalysed by glutamyl-tRNA(Gln) amidotransferase subunit E: PF1462; glutamyl-tRNA(Gln) amidotransferase subunit D: PF1461.
* L-Selenocysteine <=> L-Selenocystathionine. O-Phosphorylhomoserine + L-Selenocysteine <=> L-Selenocystathionine + Orthophosphate (R04944, EC 2.5.1.48). Catalysed by cystathionine gamma-synthase: PF1266.
* Selenohomocysteine <=> L-Selenomethionine. Selenohomocysteine + 5-Methyltetrahydropteroyltri-L-glutamate <=> L-Selenomethionine + Tetrahydropteroyltri-L-glutamate (R09365, EC 2.1.1.14). Catalysed by 5-methyltetrahydropteroyltriglutamate--homocysteine methyltransferase: PF1268, PF1269.
* L-Selenomethionine <=> Selenomethionyl-tRNA(Met). ATP + L-Selenomethionine + tRNA(Met) <=> AMP + Diphosphate + Selenomethionyl-tRNA(Met) (R04773, EC 6.1.1.10). Catalysed by methionyl-tRNA synthetase: PF1030.
* L-Selenocysteine <=> L-Selenocystathionine. O-Succinyl-L-homoserine + L-Selenocysteine <=> L-Selenocystathionine + Succinate (R04946, EC 2.5.1.48). Catalysed by cystathionine gamma-synthase: PF1266.
* trans-3-Chloroallyl aldehyde <=> trans-3-Chloro-2-propene-1-ol. trans-3-Chloro-2-propene-1-ol + NAD+ <=> trans-3-Chloroallyl aldehyde + NADH + H+ (R05233, EC 1.1.1.1). Catalysed by alcohol dehydrogenase: PF0075.
* cis-3-Chloroallyl aldehyde <=> cis-3-Chloro-2-propene-1-ol. cis-3-Chloro-2-propene-1-ol + NAD+ <=> cis-3-Chloroallyl aldehyde + NADH + H+ (R05234, EC 1.1.1.1). Catalysed by alcohol dehydrogenase: PF0075.
* (R)-Lipoate <=> Lipoyl-AMP. ATP + (R)-Lipoate <=> Diphosphate + Lipoyl-AMP (R07770, EC 6.3.1.20). Catalysed by lipoate---protein ligase: PF1374, PF1634.
* Linamarin <=> Acetone cyanohydrin. Linamarin + H2O <=> Acetone cyanohydrin + beta-D-Glucose (R10040, EC 3.2.1.21). Catalysed by beta-glucosidase: PF0442.
* (R)-Lipoate <=> Enzyme N6-(lipoyl)lysine. ATP + (R)-Lipoate + [Lipoyl-carrier protein]-L-lysine <=> Protein N6-(lipoyl)lysine + AMP + Diphosphate (R11143, EC 6.3.1.20). Catalysed by lipoate---protein ligase: PF1374, PF1634.
* (R)-Lipoate <=> Lipoylprotein. ATP + (R)-Lipoate + Glycine cleavage system H <=> Lipoylprotein + AMP + Diphosphate (R12433, EC 6.3.1.20). Catalysed by lipoate---protein ligase: PF1374, PF1634.
* Dihydrolipoate <=> Dihydrolipoyl-AMP. ATP + Dihydrolipoate <=> Dihydrolipoyl-AMP + Diphosphate (R12434). Catalysed by lipoate---protein ligase: PF1374, PF1634.
* Daidzin <=> Daidzein. Daidzin + H2O <=> Daidzein + beta-D-Glucose (R13051, EC 3.2.1.21). Catalysed by beta-glucosidase: PF0442.

## Other genes on the map
* PF0176: ATPase subunit B [K02107]
* PF0182: ATPase subunit A [K02117; EC 7.1.2.2, 7.2.2.1]
* PF0183: ATPase subunit B [K02118]
* PF0180: ATPase subunit C [K02119]
* PF0184: ATPase subunit D [K02120]
* PF0179: ATPase subunit E [K02121]
* PF0181: ATPase subunit F [K02122]
* PF0177: ATPase subunit I [K02123]
* PF0178: ATPase subunit K [K02124]

This pathway is Metabolic pathways - Pyrococcus furiosus DSM 3638.
KEGG pathway pfu01100

## Modules complete in this genome
* Serine biosynthesis, glycerate-3P => serine (M00020)
* Shikimate pathway, phosphoenolpyruvate + erythrose-4P => chorismate (M00022)
* Tryptophan biosynthesis, chorismate => tryptophan (M00023)
* C10-C20 isoprenoid biosynthesis, bacteria (M00364)
* C10-C20 isoprenoid biosynthesis, archaea (M00365)
* Lysine biosynthesis, mediated by LysW, 2-aminoadipate => lysine (M00031)
* Adenine ribonucleotide biosynthesis, IMP => ADP,ATP (M00049)
* De novo pyrimidine biosynthesis, glutamine (+ PRPP) => UMP (M00051)
* Pyrimidine ribonucleotide biosynthesis, UMP => UDP/UTP,CDP/CTP (M00052)
* Polyamine biosynthesis, arginine => agmatine => putrescine => spermidine (M00133)
* Citrate cycle, first carbon oxidation, oxaloacetate => 2-oxoglutarate (M00010)
* Glycolysis, core module involving three-carbon compounds (M00002)
* Gluconeogenesis, oxaloacetate => fructose-6P (M00003)
* PRPP biosynthesis, ribose-5P => PRPP (M00005)
* Glycolysis (Embden-Meyerhof pathway), glucose => pyruvate (M00001)
* Threonine biosynthesis, aspartate => homoserine => threonine (M00018)
* UDP-Gal biosynthesis, Gal => UDP-Gal (M00554)
* V/A-type ATPase, prokaryotes (M00159)
* Pentose phosphate pathway, archaea, fructose-6P => ribose-5P (M00580)
* Leucine biosynthesis, 2-oxoisovalerate => 2-oxoisocaproate (M00432)
* Pyruvate oxidation, pyruvate => acetyl-CoA (M00307)
* C5 isoprenoid biosynthesis, mevalonate pathway, archaea (M00849)
* Arginine biosynthesis, ornithine => arginine (M00844)
* Glycogen biosynthesis, glucose-1P => glycogen/starch (M00854)
* Molybdenum cofactor biosynthesis, GTP => molybdenum cofactor (M00880)
* Coenzyme A biosynthesis, archaea, 2-oxoisovalerate => 4-phosphopantoate => CoA (M00914)
* Pentose bisphosphate pathway (nucleoside degradation), archaea, nucleoside/NMP => 3-PGA/glycerone phosphate (M00968)
* UDP-GlcNAc biosynthesis, prokaryotes, Fru-6P => UDP-GlcNAc (M00909)
* Pyridoxal phosphate biosynthesis, R5P + glyceraldehyde-3P + glutamine => pyridoxal-P (M00916)
* Thiamine biosynthesis, archaea, AIR (+ NAD+) => TMP/TPP (M00896)
* Thiamine salvage pathway, HMP/HET => TMP (M00899)
* UDP-ManNAcA biosynthesis, UDP-GlcNAc => UDP-ManNAcA (M01014)
* GDP-Man biosynthesis, Fru-6P => GDP-Man (M01000)
* Sulfur reduction, sulfur => sulfide (M00986)

## Related pathways
* Glycolysis / Gluconeogenesis; Citrate cycle (TCA cycle); Pentose phosphate pathway; Pentose and glucuronate interconversions; Fructose and mannose metabolism; Galactose metabolism; Fatty acid biosynthesis; Fatty acid degradation; Oxidative phosphorylation; Arginine biosynthesis; Purine metabolism; Pyrimidine metabolism; Alanine, aspartate and glutamate metabolism; Glycine, serine and threonine metabolism; Monobactam biosynthesis; Cysteine and methionine metabolism; Valine, leucine and isoleucine degradation; Valine, leucine and isoleucine biosynthesis; Lysine biosynthesis; Arginine and proline metabolism; Histidine metabolism; Tyrosine metabolism; Phenylalanine metabolism; Benzoate degradation; Tryptophan metabolism; Phenylalanine, tyrosine and tryptophan biosynthesis; Novobiocin biosynthesis; beta-Alanine metabolism; Selenocompound metabolism; Cyanoamino acid metabolism; D-Amino acid metabolism; Glutathione metabolism; Starch and sucrose metabolism; Other glycan degradation; Amino sugar and nucleotide sugar metabolism; Streptomycin biosynthesis; Glycerolipid metabolism; Inositol phosphate metabolism; Glycerophospholipid metabolism; Pyruvate metabolism; Chloroalkane and chloroalkene degradation; Naphthalene degradation; Aminobenzoate degradation; Glyoxylate and dicarboxylate metabolism; Propanoate metabolism; Styrene degradation; Butanoate metabolism; C5-Branched dibasic acid metabolism; One carbon pool by folate; Methane metabolism; Carbon fixation by Calvin cycle; Other carbon fixation pathways; Thiamine metabolism; Riboflavin metabolism; Vitamin B6 metabolism; Nicotinate and nicotinamide metabolism; Pantothenate and CoA biosynthesis; Biotin metabolism; Lipoic acid metabolism; Folate biosynthesis; Porphyrin metabolism; Terpenoid backbone biosynthesis; Nitrogen metabolism; Sulfur metabolism; Degradation of flavonoids; Biosynthesis of various plant secondary metabolites
